Cardiolipin Biosynthesis CL(a-13:0/i-20:0/a-21:0/24:0) (SMP0476244)

Organism: Homo sapiens
Category: Metabolite Pathway / Metabolic

Description:
Cardiolipin (CL) is an important component of the inner mitochondrial membrane where it constitutes about 20% of the total lipid composition. It is essential for the optimal function of numerous enzymes that are involved in mitochondrial energy metabolism (Wikipedia). Cardiolipin biosynthesis occurs mainly in the mitochondria, but there also exists an alternative synthesis route for CDP-diacylglycerol that takes place in the endoplasmic reticulum. This second route may supplement this pathway. All membrane-localized enzymes are coloured dark green in the image. First, dihydroxyacetone phosphate (or glycerone phosphate) from glycolysis is used by the cytosolic enzyme glycerol-3-phosphate dehydrogenase [NAD(+)] to synthesize sn-glycerol 3-phosphate. Second, the mitochondrial outer membrane enzyme glycerol-3-phosphate acyltransferase esterifies an acyl-group to the sn-1 position of sn-glycerol 3-phosphate to form 1-acyl-sn-glycerol 3-phosphate (lysophosphatidic acid or LPA). Third, the enzyme 1-acyl-sn-glycerol-3-phosphate acyltransferase converts LPA into phosphatidic acid (PA or 1,2-diacyl-sn-glycerol 3-phosphate) by esterifying an acyl-group to the sn-2 position of the glycerol backbone. PA is then transferred to the inner mitochondrial membrane to continue cardiolipin synthesis. Fourth, magnesium-dependent phosphatidate cytidylyltransferase catalyzes the conversion of PA into CDP-diacylglycerol. Fifth, CDP-diacylglycerol--glycerol-3-phosphate 3-phosphatidyltransferase synthesizes phosphatidylglycerophosphate (PGP). Sixth, phosphatidylglycerophosphatase and protein-tyrosine phosphatase dephosphorylates PGP to form phosphatidylglycerol (PG). Last, cardiolipin synthase catalyzes the synthesis of cardiolipin by transferring a phosphatidyl group from a second CDP-diacylglycerol to PG. It requires a divalent metal cation cofactor.

Reactions among these elements:
1. Dihydroxyacetone phosphate + NADH => Glycerol 3-phosphate + NAD; enzyme: Glycerol-3-phosphate dehydrogenase [NAD(+)], cytoplasmic (GPD1)
2. Anteisotridecanoyl-CoA + Glycerol 3-phosphate => Coenzyme A + LysoPA(a-13:0/0:0); enzyme: Glycerol-3-phosphate acyltransferase (GPAM)
3. LysoPA(a-13:0/0:0) + Isoeicosanoyl-CoA => PA(a-13:0/i-20:0) + Coenzyme A; enzyme: 1-Acyl-sn-glycerol-3-phosphate acyltransferase epsilon (AGPAT5)
4. Cytidine triphosphate + PA(a-13:0/i-20:0) => Pyrophosphate + CDP-DG(a-13:0/i-20:0); enzyme: Phosphatidate cytidylyltransferase 2 (CDS2)
5. CDP-DG(a-13:0/i-20:0) + Glycerol 3-phosphate => PGP(a-13:0/i-20:0) + Cytidine monophosphate; enzyme: CDP-diacylglycerol--glycerol-3-phosphate 3-phosphatidyltransferase, mitochondrial (PGS1)

Proteins:
Glycerol-3-phosphate dehydrogenase [NAD(+)], cytoplasmic (GPD1, P21695); 1-Acyl-sn-glycerol-3-phosphate acyltransferase epsilon (AGPAT5, Q9NUQ2); Phosphatidate cytidylyltransferase 2 (CDS2, O95674); CDP-diacylglycerol--glycerol-3-phosphate 3-phosphatidyltransferase, mitochondrial (PGS1, Q32NB8); Phosphatidylglycerophosphatase and protein-tyrosine phosphatase 1 (PTPMT1, Q8WUK0); Cardiolipin synthase (CRLS1, Q9UJA2); Glycerol-3-phosphate acyltransferase

Genes in the diagram:
GPAM

Metabolites:
Anteisotridecanoyl-CoA; CDP-DG(a-13:0/i-20:0); Coenzyme A; Cytidine monophosphate; Cytidine triphosphate; Dihydroxyacetone phosphate; Glycerol 3-phosphate; Hydrogen Ion; Isoeicosanoyl-CoA; LysoPA(a-13:0/0:0); NAD; NADH; PA(a-13:0/i-20:0); PG(16:0/16:0); PGP(a-13:0/i-20:0); Phosphate; Pyrophosphate; Water

References:
PMID 16678169, PMID 21173190, PMID 22409430, PMID 16460752, PMID 24549054, PMID 7772607, PMID 14702039, PMID 17974005